model_Enovogranatense_root (Grupo-de-Diseno-de-Productos-y-Procesos/GEMs-E.-novogranatense): Purine metabolism
Organism: an organism or community that the file does not name
46 reactions and 72 genes.
The model file names no subsystems; reactions are grouped by the subsystem or pathway that their identifiers have in BiGG, VMH, KEGG or MetaCyc, so a group may be only a fragment of its pathway.

reaction | equation | compartment | EC | gene rule | PMID
ATP:AMP phosphotransferase | ATP + AMP + H+ ⇌ 2 ADP | cytosol | 2.7.4.3 | KAJ8747280.1 or KAJ8747962.1 or KAJ8751326.1 or KAJ8752042.1 or KAJ8752068.1 or KAJ8752078.1 or KAJ8752545.1 or KAJ8752591.1 or KAJ8752622.1 or KAJ8753274.1 or KAJ8758921.1 or KAJ8759471.1 or KAJ8759583.1 or KAJ8766007.1 or KAJ8766313.1 or KAJ8768104.1 or KAJ8769864.1 | -
ATP:AMP phosphotransferase | ATP + AMP + H+ ⇌ 2 ADP | d0 | 2.7.4.3 | KAJ8747280.1 or KAJ8747962.1 or KAJ8751326.1 or KAJ8752042.1 or KAJ8752068.1 or KAJ8752078.1 or KAJ8752545.1 or KAJ8752591.1 or KAJ8752622.1 or KAJ8753274.1 or KAJ8758921.1 or KAJ8759471.1 or KAJ8759583.1 or KAJ8766007.1 or KAJ8766313.1 or KAJ8768104.1 or KAJ8769864.1 | -
ATP:AMP phosphotransferase | ATP + AMP + H+ ⇌ 2 ADP | m0 | 2.7.4.3 | KAJ8747280.1 or KAJ8747962.1 or KAJ8751326.1 or KAJ8752042.1 or KAJ8752068.1 or KAJ8752078.1 or KAJ8752545.1 or KAJ8752591.1 or KAJ8752622.1 or KAJ8753274.1 or KAJ8758921.1 or KAJ8759471.1 or KAJ8759583.1 or KAJ8766007.1 or KAJ8766313.1 or KAJ8768104.1 or KAJ8769864.1 | -
ATP:AMP phosphotransferase | ATP + AMP + H+ ⇌ 2 ADP | n0 | 2.7.4.3 | KAJ8747280.1 or KAJ8747962.1 or KAJ8751326.1 or KAJ8752042.1 or KAJ8752068.1 or KAJ8752078.1 or KAJ8752545.1 or KAJ8752591.1 or KAJ8752622.1 or KAJ8753274.1 or KAJ8758921.1 or KAJ8759471.1 or KAJ8759583.1 or KAJ8766007.1 or KAJ8766313.1 or KAJ8768104.1 or KAJ8769864.1 | -
Urea amidohydrolase | H2O + 2 H+ + Urea ⇌ CO2 + 2 NH3 | cytosol | 3.5.1.5 | KAJ8747274.1 or KAJ8758884.1 | -
ATP:adenosine 5'-phosphotransferase | ATP + Adenosine ⇌ ADP + AMP + H+ | cytosol | 2.7.1.20, 2.7.1.74 | KAJ8754203.1 or KAJ8766068.1 or KAJ8770471.1 or KAJ8770499.1 | -
AMP:pyrophosphate phosphoribosyltransferase | PPi + AMP + H+ ⇌ PRPP + Adenine | cytosol | 2.4.2.7, 2.4.2.8 | KAJ8773262.1 or KAJ8767689.1 or KAJ8760554.1 or KAJ8764193.1 or KAJ8773880.1 or KAJ8762516.1 | -
GMP:pyrophosphate phosphoribosyltransferase | PPi + H+ + GMP ⇌ PRPP + Guanine | cytosol | 2.4.2.22, 2.4.2.7, 2.4.2.8 | KAJ8773262.1 or KAJ8767689.1 or KAJ8760554.1 or KAJ8764193.1 or KAJ8773880.1 or KAJ8762516.1 | -
Guanosine ribohydrolase | H2O + Guanosine ⇌ Guanine + beta-D-Ribofuranose | cytosol | 3.2.2.1 | KAJ8765135.1 or KAJ8767574.1 | -
ANase | H2O + Adenosine ⇌ Adenine + beta-D-Ribofuranose | cytosol | 3.2.2.1, 3.2.2.7 | KAJ8765135.1 or KAJ8767574.1 | -
ATP:nucleoside-diphosphate phosphatransferase | ATP + GDP ⇌ ADP + GTP | cytosol | 2.7.4.6 | KAJ8748821.1 or KAJ8752004.1 or KAJ8759531.1 or KAJ8760725.1 or KAJ8761720.1 or KAJ8763106.1 or KAJ8768529.1 or KAJ8768566.1 or KAJ8771278.1 or KAJ8900289.1 | -
ATP:nucleoside-diphosphate phosphatransferase | ATP + GDP ⇌ ADP + GTP | d0 | 2.7.4.6 | KAJ8748821.1 or KAJ8752004.1 or KAJ8759531.1 or KAJ8760725.1 or KAJ8761720.1 or KAJ8763106.1 or KAJ8768529.1 or KAJ8768566.1 or KAJ8771278.1 or KAJ8900289.1 | -
ATP:nucleoside-diphosphate phosphatransferase | ATP + GDP ⇌ ADP + GTP | m0 | 2.7.4.6 | KAJ8748821.1 or KAJ8752004.1 or KAJ8759531.1 or KAJ8760725.1 or KAJ8761720.1 or KAJ8763106.1 or KAJ8768529.1 or KAJ8768566.1 or KAJ8771278.1 or KAJ8900289.1 | -
ATP:nucleoside-diphosphate phosphatransferase | ATP + GDP ⇌ ADP + GTP | n0 | 2.7.4.6 | KAJ8748821.1 or KAJ8752004.1 or KAJ8759531.1 or KAJ8760725.1 or KAJ8761720.1 or KAJ8763106.1 or KAJ8768529.1 or KAJ8768566.1 or KAJ8771278.1 or KAJ8900289.1 | -
ATP:nucleoside-diphosphate phosphatransferase | ATP + GDP ⇌ ADP + GTP | compartment x0 | 2.7.4.6 | KAJ8748821.1 or KAJ8752004.1 or KAJ8759531.1 or KAJ8760725.1 or KAJ8761720.1 or KAJ8763106.1 or KAJ8768529.1 or KAJ8768566.1 or KAJ8771278.1 or KAJ8900289.1 | -
IMP 1,2-hydrolase (decyclizing) | H2O + IMP ⇌ FAICAR | d0 | 2.1.2.3, 3.5.4.10 | KAJ8758681.1 | -
10-Formyltetrahydrofolate:5'-phosphoribosyl-5-amino-4- | 10-Formyltetrahydrofolate + AICAR ⇌ Tetrahydrofolate + FAICAR | d0 | 2.1.2.3 | KAJ8758681.1 | -
10-Formyltetrahydrofolate:5'-phosphoribosylglycinamide | 10-Formyltetrahydrofolate + GAR ⇌ H+ + Tetrahydrofolate + N-Formyl-GAR | d0 | 2.1.2.2 | KAJ8751724.1 | -
5'-Phosphoribosylformylglycinamide:L-glutamine amido-ligase | H2O + ATP + L-Glutamine + N-Formyl-GAR ⇌ ADP + Phosphate + L-Glutamate + H+ + 5'-Phosphoribosylformylglycinamidine | d0 | 6.3.5.3 | KAJ8747060.1 or KAJ8747061.1 or KAJ8751982.1 or KAJ8752513.1 | -
5-Phosphoribosylamine:pyrophosphate phosphoribosyltransferase | PPi + L-Glutamate + H+ + 5-Phosphoribosylamine ⇌ H2O + L-Glutamine + PRPP | d0 | 2.4.2.14 | KAJ8763456.1 or KAJ8767135.1 | -
2-(Formamido)-N1-(5-phosphoribosyl)acetamidine cyclo-ligase | ATP + 5'-Phosphoribosylformylglycinamidine ⇌ ADP + Phosphate + H+ + AIR | d0 | 6.3.3.1 | KAJ8752610.1 or KAJ8753245.1 | -
1-(5-Phospho-D-ribosyl)-5-amino-4-imidazolecarboxylate carboxy-lyase | H+ + 5'-Phosphoribosyl-4-carboxy-5-aminoimidazole ⇌ CO2 + AIR | d0 | 4.1.1.21 | KAJ8899028.1 or KAJ8900029.1 | -
IMP:NAD+ oxidoreductase | H2O + NAD + IMP ⇌ NADH + H+ + XMP | cytosol | 1.1.1.205 | KAJ8761300.1 | -
Xanthosine-5'-phosphate:L-glutamine amido-ligase (AMP-forming) | H2O + ATP + L-Glutamine + XMP ⇌ PPi + AMP + L-Glutamate + 3 H+ + GMP | cytosol | 6.3.5.2 | KAJ8764868.1 | -
ATP:(d)GMP phosphotransferase | ATP + H+ + GMP ⇌ ADP + GDP | cytosol | 2.7.4.8 | KAJ8753409.1 or KAJ8767536.1 | -
IMP:L-aspartate ligase (GDP-forming) | GTP + L-Aspartate + IMP ⇌ Phosphate + GDP + 2 H+ + Adenylosuccinate | d0 | 6.3.4.4 | KAJ8761737.1 or KAJ8774647.1 | -
N6-(1,2-Dicarboxyethyl)AMP AMP-lyase | Adenylosuccinate ⇌ AMP + Fumarate | d0 | 4.3.2.2 | KAJ8755609.1 | -
1-(5'-Phosphoribosyl)-5-amino-4-(N-succinocarboxamide)-imidazole | SAICAR ⇌ H+ + Fumarate + AICAR | d0 | 4.3.2.2 | KAJ8755609.1 | -
ATP:nucleoside-diphosphate phosphatransferase | ATP + dADP ⇌ ADP + dATP | cytosol | 2.7.4.6 | KAJ8748821.1 or KAJ8752004.1 or KAJ8759531.1 or KAJ8760725.1 or KAJ8761720.1 or KAJ8763106.1 or KAJ8768529.1 or KAJ8768566.1 or KAJ8771278.1 or KAJ8900289.1 | -
ATP:nucleoside-diphosphate phosphatransferase | ATP + dADP ⇌ ADP + dATP | d0 | 2.7.4.6 | KAJ8748821.1 or KAJ8752004.1 or KAJ8759531.1 or KAJ8760725.1 or KAJ8761720.1 or KAJ8763106.1 or KAJ8768529.1 or KAJ8768566.1 or KAJ8771278.1 or KAJ8900289.1 | -
ATP:nucleoside-diphosphate phosphatransferase | ATP + dADP ⇌ ADP + dATP | m0 | 2.7.4.6 | KAJ8748821.1 or KAJ8752004.1 or KAJ8759531.1 or KAJ8760725.1 or KAJ8761720.1 or KAJ8763106.1 or KAJ8768529.1 or KAJ8768566.1 or KAJ8771278.1 or KAJ8900289.1 | -
ATP:nucleoside-diphosphate phosphatransferase | ATP + dADP ⇌ ADP + dATP | n0 | 2.7.4.6 | KAJ8748821.1 or KAJ8752004.1 or KAJ8759531.1 or KAJ8760725.1 or KAJ8761720.1 or KAJ8763106.1 or KAJ8768529.1 or KAJ8768566.1 or KAJ8771278.1 or KAJ8900289.1 | -
ATP:nucleoside-diphosphate phosphatransferase | ATP + dADP ⇌ ADP + dATP | compartment x0 | 2.7.4.6 | KAJ8748821.1 or KAJ8752004.1 or KAJ8759531.1 or KAJ8760725.1 or KAJ8761720.1 or KAJ8763106.1 or KAJ8768529.1 or KAJ8768566.1 or KAJ8771278.1 or KAJ8900289.1 | -
ATP:nucleoside-diphosphate phosphatransferase | ATP + dGDP ⇌ ADP + dGTP | cytosol | 2.7.4.6 | KAJ8748821.1 or KAJ8752004.1 or KAJ8759531.1 or KAJ8760725.1 or KAJ8761720.1 or KAJ8763106.1 or KAJ8768529.1 or KAJ8768566.1 or KAJ8771278.1 or KAJ8900289.1 | -
ATP:nucleoside-diphosphate phosphatransferase | ATP + dGDP ⇌ ADP + dGTP | d0 | 2.7.4.6 | KAJ8748821.1 or KAJ8752004.1 or KAJ8759531.1 or KAJ8760725.1 or KAJ8761720.1 or KAJ8763106.1 or KAJ8768529.1 or KAJ8768566.1 or KAJ8771278.1 or KAJ8900289.1 | -
ATP:nucleoside-diphosphate phosphatransferase | ATP + dGDP ⇌ ADP + dGTP | m0 | 2.7.4.6 | KAJ8748821.1 or KAJ8752004.1 or KAJ8759531.1 or KAJ8760725.1 or KAJ8761720.1 or KAJ8763106.1 or KAJ8768529.1 or KAJ8768566.1 or KAJ8771278.1 or KAJ8900289.1 | -
ATP:nucleoside-diphosphate phosphatransferase | ATP + dGDP ⇌ ADP + dGTP | n0 | 2.7.4.6 | KAJ8748821.1 or KAJ8752004.1 or KAJ8759531.1 or KAJ8760725.1 or KAJ8761720.1 or KAJ8763106.1 or KAJ8768529.1 or KAJ8768566.1 or KAJ8771278.1 or KAJ8900289.1 | -
ATP:nucleoside-diphosphate phosphatransferase | ATP + dGDP ⇌ ADP + dGTP | compartment x0 | 2.7.4.6 | KAJ8748821.1 or KAJ8752004.1 or KAJ8759531.1 or KAJ8760725.1 or KAJ8761720.1 or KAJ8763106.1 or KAJ8768529.1 or KAJ8768566.1 or KAJ8771278.1 or KAJ8900289.1 | -
5-Phospho-D-ribosylamine:glycine ligase (ADP-forming) | ATP + Glycine + 5-Phosphoribosylamine ⇌ ADP + Phosphate + H+ + GAR | d0 | 6.3.4.13 | KAJ8768267.1 | -
5'-Phosphoribosylformylglycinamide:L-glutamine amido-ligase | H2O + ATP + L-Glutamine + N-Formyl-GAR ⇌ ADP + Phosphate + L-Glutamate + H+ + 5'-Phosphoribosylformylglycinamidine | m0 | 6.3.5.3 | KAJ8747060.1 or KAJ8747061.1 or KAJ8751982.1 or KAJ8752513.1 | -
1-(5-Phosphoribosyl)-5-amino-4-carboxyimidazole:L-aspartate ligase | ATP + L-Aspartate + 5'-Phosphoribosyl-4-carboxy-5-aminoimidazole ⇌ ADP + Phosphate + H+ + SAICAR | d0 | 6.3.2.6 | KAJ8762584.1 | -
ATP sulfurylase | ATP + Sulfate ⇌ PPi + APS | cytosol | 2.7.7.4 | KAJ8762171.1 or KAJ8765412.1 or KAJ8765429.1 or KAJ8765837.1 or KAJ8765844.1 or KAJ8772530.1 | -
ATP:adenylylsulfate 3'-phosphotransferase | ATP + APS ⇌ ADP + 3-phosphoadenylylsulfate + H+ | cytosol | 2.7.1.25 | KAJ8763170.1 or KAJ8763561.1 or KAJ8765518.1 or KAJ8768870.1 | -
ATP sulfurylase | ATP + Sulfate ⇌ PPi + APS | d0 | 2.7.7.4 | KAJ8762171.1 or KAJ8765412.1 or KAJ8765429.1 or KAJ8765837.1 or KAJ8765844.1 or KAJ8772530.1 | -
ATP:adenylylsulfate 3'-phosphotransferase | ATP + APS ⇌ ADP + 3-phosphoadenylylsulfate + H+ | d0 | 2.7.1.25 | KAJ8763170.1 or KAJ8763561.1 or KAJ8765518.1 or KAJ8768870.1 | -
ATP sulfurylase | ATP + Sulfate ⇌ PPi + APS | n0 | 2.7.7.4 | KAJ8762171.1 or KAJ8765412.1 or KAJ8765429.1 or KAJ8765837.1 or KAJ8765844.1 or KAJ8772530.1 | -